AGORA2 Pseudomonas aeruginosa MPAO1 P1: CoA synthesis
Organism: Pseudomonas aeruginosa MPAO1 P1
13 reactions and 13 genes.
Reactions are grouped by the subsystem they have in other AGORA2 strains.

- ATP + pantetheine <-> ADP + H+ + Pantetheine 4-phosphate in the cytoplasm. ATP:Pantothenate 4-Phosphotransferase (EC 2.7.1.33), encoded by 1131757.3.5789_9.peg.
- ATP + H+ + Pantetheine 4-phosphate -> Dephospho-CoA + Diphosphate in the cytoplasm. Phosphopantetheine Adenylyltransferase (Ec 2.7.7.3), encoded by 1131757.3.1436_15.peg.
- ATP + Dephospho-CoA -> ADP + CoA + H+ in the cytoplasm. Dephospho Coenzyme A Kinase (EC 2.7.1.24), encoded by 1131757.3.1173_12.peg.
- 2-Dehydropantoate <-> 3-methyl-2-oxobutanoate + formaldehyde in the cytoplasm. 2 dehydropantoate formaldehyde lyase 3 methyl 2 oxobutanoate forming, encoded by O1O_RS30245.
- 3-methyl-2-oxobutanoate + H2O + 5,10-Methylenetetrahydrofolate -> 2-Dehydropantoate + 5,6,7,8-Tetrahydrofolate in the cytoplasm. 3-methyl-2-oxobutanoate hydroxymethyltransferase (EC 2.1.2.11), encoded by 1131757.3.3321.peg or 1131757.3.4079.peg.
- 2-Dehydropantoate + H+ + NADPH -> NADP+ + (R)-Pantoate in the cytoplasm. 2-dehydropantoate 2-reductase (EC 1.1.1.169), encoded by 1131757.3.2556.peg or 1131757.3.979.peg.
- beta-alanine + ATP + (R)-Pantoate -> AMP + H+ + (R)-Pantothenate + Diphosphate in the cytoplasm. pantothenate synthase (EC 6.3.2.1), encoded by 1131757.3.3320.peg.
- ATP + (R)-Pantothenate -> D-4-Phosphopantothenate + ADP + H+ in the cytoplasm. Pantothenate Kinase (EC 2.7.1.33), encoded by 1131757.3.5789_9.peg.
- D-4-Phosphopantothenate + ATP + L-cysteine -> N-((R)-4-Phosphopantothenoyl)-L-cysteine + AMP + H+ + Diphosphate in the cytoplasm. Phosphopantothenate-Cysteine Ligase (EC 6.3.2.-, 6.3.2.5), encoded by O1O_RS51065.
- N-((R)-4-Phosphopantothenoyl)-L-cysteine + H+ -> CO2 + Pantetheine 4-phosphate in the cytoplasm. Phosphopantothenoylcysteine Decarboxylase (EC 4.1.1.36), encoded by 1131757.3.4365.peg.
- D-4-Phosphopantothenate + CTP + L-cysteine -> N-((R)-4-Phosphopantothenoyl)-L-cysteine + CMP + H+ + Diphosphate in the cytoplasm. (R)-4-Phosphopantothenate:L-Cysteine Ligase Ec:6.3.2.5, encoded by 1131757.3.4365.peg.
- apoprotein + CoA -> acyl carrier protein + H+ + adenosine 3,5-bismonophosphate(4-) in the cytoplasm. acyl-carrier protein synthase (EC 2.7.8.7), encoded by O1O_RS31665.
- acyl carrier protein + H2O -> apoprotein + H+ + Pantetheine 4-phosphate in the cytoplasm. [acyl-carrier-protein] phosphodiesterase (EC 3.1.4.14), encoded by O1O_RS34865.

Genes: O1O_RS30245, O1O_RS31665, O1O_RS34865, 1131757.3.1173_12.peg, 1131757.3.2556.peg, 1131757.3.979.peg, 1131757.3.3321.peg, 1131757.3.4079.peg, 1131757.3.3320.peg, 1131757.3.5789_9.peg, 1131757.3.4365.peg, O1O_RS51065, 1131757.3.1436_15.peg